657316.3 (emmamglass/PATHGENN), a genome-scale metabolic model of Megamonas hypermegale ART12/1: subsystems with one or two reactions
The model file names no subsystems; reactions are grouped by the subsystem or pathway that their identifiers have in BiGG, VMH, KEGG or MetaCyc, so a group may be only a fragment of its pathway.
Gene identifiers with a prefix, such as mfun:GXM21_10645, appear to be sequence matches in KEGG and can belong to other species.

C5-Branched dibasic acid metabolism
1. Itaconate--CoA ligase (ADP-forming), EC 6.2.1.5
   Itaconate + ATP + CoA <=> Itaconyl-CoA + ADP + Phosphate  (cytosol)
   Genes: mfun:GXM21_10645 or mfun:GXM21_10650

Kdo transfer to lipid IVA III (Chlamydia)
1. Cmp-3-Deoxy-D-Manno-Oct-2-Ulosonate:(Kdo)2-Lipid Iva 3-Deoxy-D-Manno-Oct-2-Ulosonate Transferase [(2->8) Glycosidic Bond-Forming], EC 2.4.99.14
   CMP-KDO + kdo2-lipid iva <=> Kdo3-lipid IVA + CMP + H+  (cytosol)
   Genes: hhl:Halha_2401 or mfun:GXM21_10525 or hor:Hore_18890

Steroid hormone biosynthesis
1. Estrone 3-sulfate sulfohydrolase, EC 3.1.6.1, 3.1.6.2
   Estrone 3-sulfate + H2O => Estrone + Sulfate + H+  (cytosol)
   Genes: vir:X953_15095 or pcay:FRD00_07775

fatty acid beta-oxidation II (peroxisome)
1. Acyl-Coa Oxidase, EC 1.3.3.6
   O2 + Hexanoyl-CoA => H2O2 + (2E)-Hexenoyl-CoA  (cytosol)
   Genes: ctc:CTC_01387

Butirosin and neomycin biosynthesis
1. FMN reductase, EC 1.5.1.-, 1.5.1.29, 1.5.1.38
   NADPH + FMN + H+ <=> NADP + FMNH2  (cytosol)
   Genes: psr:PSTAA_0277

molybdenum cofactor biosynthesis
1. ATP:molybdopterin adenylyltransferase, EC 2.7.7.75
   Molybdopterin + ATP <=> 5'-O-{[({[(5aR,8R,9aR)-2-amino-4-oxo-6-sulfanyl-7-sulfido-3,5,5a,8,9a,10-hexahydro-4H-pyrano[3,2-g]pteridin-8-yl]methoxy}phosphinato)oxy]phosphinato}adenosine + PPi  (cytosol)
   Genes: lacy:A4V08_07635 or toc:Toce_0276 or rpne:NCTC8284_03738 or mhg:MHY_21890 or mfun:GXM21_01390
2. Adenylyl-Molybdopterin:Molybdate Molybdate Transferase (Amp-Forming), EC 2.10.1.1
   Molybdate + H+ + 5'-O-{[({[(5aR,8R,9aR)-2-amino-4-oxo-6-sulfanyl-7-sulfido-3,5,5a,8,9a,10-hexahydro-4H-pyrano[3,2-g]pteridin-8-yl]methoxy}phosphinato)oxy]phosphinato}adenosine <=> Mo-molybdopterin + H2O + AMP  (cytosol)
   Genes: iva:Isova_2221 or csq:CSCA_2750 or mfun:GXM21_01320 or aai:AARI_04680 or mhg:MHY_22080

Metabolism of xenobiotics by cytochrome P450
1. 1,2-Dihydronaphthalene-1,2-diol dehydrogenase, EC 1.3.1.20
   1,2-Dihydronaphthalene-1,2-diol + NADP => 1,2-Naphthalenediol + NADPH + H+  (cytosol)
   Genes: ppeo:ABE82_04575 or ppy:PPE_00921
2. Trichloroethanol:NAD+ oxidoreductase, EC 1.1.1.1
   Chloral hydrate + NADH + H+ <=> Trichloroethanol + H2O + NAD  (cytosol)
   Genes: pca:Pcar_2506

trehalose degradation I (low osmolarity)
1. R06113, EC 3.2.1.122, 3.2.1.93
   H2O + Trehalose 6-phosphate <=> beta-D-Glucose + beta-D-Glucose 6-phosphate  (cytosol)
   Genes: cbl:CLK_1441 or mfun:GXM21_08420 or mhg:MHY_25770

superpathway of (Kdo)2-lipid A biosynthesis
1. D-Arabinose-5-Phosphate Aldose-Ketose-Isomerase, EC 5.3.1.13
   D-Ribulose5-phosphate <=> D-Arabinose5-phosphate  (cytosol)
   Genes: mhg:MHY_00460

Benzoate degradation
1. 2,5-Dihydro-5-oxofuran-2-acetate lyase (decyclizing), EC 5.5.1.1
   cis,cis-Muconate + H+ <=> (+)-Muconolactone  (cytosol)
   Genes: tpro:Ga0080559_TMP1225
2. 4-Carboxymuconolactone carboxy-lyase, EC 4.1.1.44
   4-Carboxymuconolactone + H+ => 3-oxoadipate-enol-lactone + CO2  (cytosol)
   Genes: mhg:MHY_20120 or arf:AR1Y2_2158

Lysine degradation
1. Crotonyl-Coa Reductase (Nad+), EC 1.3.1.44, 1.3.8.1
   NAD + Butyryl-CoA <=> NADH + H+ + Crotonyl-CoA  (cytosol)
   Genes: mhg:MHY_09170 or mfun:GXM21_06295
2. D-Lysine:2-oxocarboxylate aminotransferase, EC 2.6.1.21
   D-Lysine + 2-Oxo acid <=> 2-Oxo-6-aminocaproate + D-Amino acid  (cytosol)
   Genes: mhg:MHY_26270

Tyrosine metabolism
1. 3-Fumarylpyruvate Fumarylhydrolase, EC 3.7.1.-, 3.7.1.20, 3.7.1.5
   3-Fumarylpyruvate + H2O => Fumarate + Pyruvate + H+  (cytosol)
   Genes: raj:RA11412_1955 or coh:EAV92_02560
2. 3,4-Dihydroxyphenylglycolaldehyde Reductase, EC 1.1.1.1
   3,4-Dihydroxymandelaldehyde + NADH + H+ <=> 3,4-Dihydroxyphenylethyleneglycol + NAD  (cytosol)
   Genes: pca:Pcar_2506

lactose degradation II
1. 3-Ketolactose Hydrolase, EC 3.2.1.23
   3-Ketolactose + H2O <=> 3-Keto-beta-D-galactose + beta-D-Glucose  (cytosol)
   Genes: mhg:MHY_01570 or fgg:FSB75_17425 or fmg:HYN48_03960

enterobacterial common antigen biosynthesis
1. Udp-N-Acetyl-D-Glucosamine:Undecaprenyl-Phosphate N-Acetyl-D-Glucosamine Phosphotransferase, EC 2.7.8.33
   Undecaprenylphosphate + UDP-N-acetylglucosamine <=> Undecaprenyl diphospho N-acetyl-glucosamine + UMP  (cytosol)
   Genes: mhg:MHY_07020

Cyanoamino acid metabolism
1. (R)-Prunasin beta-D-glucohydrolase, EC 3.2.1.118
   H2O + (R)-Prunasin <=> Mandelonitrile + ALPHA-D-GLUCOSE  (cytosol)
   Genes: noa:BKM31_32915 or now:GBF35_11770
2. amygdalin beta-glucosidase, EC 3.2.1.117
   (R)-Prunasin + ALPHA-D-GLUCOSE <=> (R)-Amygdalin + H2O  (cytosol)
   Genes: noa:BKM31_32915 or now:GBF35_11770

cyanate degradation
1. Carbonic acid hydro-lyase, EC 4.2.1.1
   H2CO3 + H+ <=> H2O + CO2  (cytosol)
   Genes: mhg:MHY_24250 or alg:AQULUS_11450 or mep:MPQ_0512

pyruvate fermentation to acetate and lactate I
1. Pyruvate Dehydrogenase, EC 1.2.1.-, 1.2.1.M10, 1.2.4.1
   NAD + CoA + Pyruvate <=> NADH + CO2 + Acetyl-CoA  (cytosol)
   Genes: mhg:MHY_28860 or fper:ACH24_00555

superpathway of cytosolic glycolysis (plants), pyruvate dehydrogenase and TCA cycle
1. 2-Oxoglutarate dehydrogenase complex, EC 1.2.1.M9, 1.2.4.2, 1.8.1.4
   NAD + CoA + 2-Oxoglutarate <=> NADH + CO2 + Succinyl-CoA  (cytosol)
   Genes: mhg:MHY_28860 or fper:ACH24_00555

Biosynthesis of unsaturated fatty acids
1. rxn07573, EC 1.1.1.-
   3-Oxostearoyl-CoA + NADPH + H+ <=> 3-Hydroxystearoyl-CoA + NADP  (cytosol)
   Genes: dwd:DSCW_59070 or dtn:DTL3_0528 or mhg:MHY_17600

glycerol degradation V
1. Phosphoenolpyruvate:glycerone phosphotransferase, EC 2.7.1.121
   Phosphoenolpyruvate + Glycerone => Pyruvate + Glycerone-phosphate  (cytosol)
   Genes: mhg:MHY_05720 or mant:BHD05_11420 or thac:CSC3H3_24095 or mhg:MHY_21550 or mhg:MHY_04410 or mhg:MHY_05710 or mfun:GXM21_00565 or alf:CFBP5473_16445 or ead:OV14_a1235

superpathway of seleno-compound metabolism
1. O3-Acetyl-L-serine acetate-lyase (adding hydrogen sulfide), EC 2.5.1.47
   O-Acetyl-L-serine + Selenide <=> Selenocysteine + Acetate  (cytosol)
   Genes: mhg:MHY_18150

Glycosphingolipid biosynthesis - ganglio series
1. N-Acetyl-D-galactosaminyl-(N-acetylneuraminyl)-D-galactosyl-D- glucosylceramide N-acetylhexosaminohydrolase, EC 3.2.1.52
   GM2 + H2O <=> GM3 + N-Acetyl-beta-D-galactosamine  (cytosol)
   Genes: fgg:FSB75_00750 or gdj:Gdia_1396

Taurine and hypotaurine metabolism
1. Acetate Kinase (Ec:2.7.2.1), EC 2.7.2.15
   ATP + Acetate <=> ADP + Acetylphosphate  (cytosol)
   Genes: achr:C2U31_11105

polymyxin resistance
1. 4-Deoxy-4-Formamido-L-Arabinose-Phosphoundecaprenol Amidohydrolase, EC 3.5.1.-
   H2O + Undecaprenyl phosphate alpha-L-Ara4FN <=> Undecaprenyl phosphate alpha-L-Ara4N + Formate  (cytosol)
   Genes: mhg:MHY_04010

Aminoacyl-tRNA biosynthesis
1. Glu-Trna(Gln):L-Glutamine Amido-Ligase(Adp-Forming), EC 6.3.5.7
   Glu-tRNA(Gln) + H2O + ATP + L-Glutamine <=> Gln-tRNA(Gln) + ADP + Phosphate + L-Glutamate + H+  (cytosol)
   Genes: mfun:GXM21_04130 or mhg:MHY_14920 or mru:mru_1426 or mfun:GXM21_04135 or mhg:MHY_14900
2. Asp-tRNA(Asn):L-glutamine amido-ligase (ADP-forming), EC 6.3.5.6
   Asn-tRNA(Asn) + ADP + Phosphate + L-Glutamate + 2 H+ <=> Asp-tRNA(Asn) + H2O + ATP + L-Glutamine  (cytosol)
   Genes: mfun:GXM21_04130 or mhg:MHY_14920 or mfun:GXM21_04135 or mhg:MHY_14900

Phosphonate and phosphinate metabolism
1. acetyl-CoA:demethylphosphinothricin N-acetyltransferase, EC 2.3.1.-, 2.3.1.183
   Demethylphosphinothricin + Acetyl-CoA <=> N-Adpt + CoA + H+  (cytosol)
   Genes: stp:Strop_0082

Biosynthesis of ansamycins
1. 1-deoxy-1-imino-D-erythrose 4-phosphate synthase, EC 2.2.1.1
   Aminofructose 6-phosphate + ribose-5-phosphate <=> Iminoerythrose 4-phosphate + Sedoheptulose7-phosphate  (cytosol)
   Genes: mhg:MHY_15320 or mhg:MHY_19020 or apv:Apar_0129 or mfun:GXM21_03995

Carbon fixation in photosynthetic organisms
1. Transketolase, Putative, EC 2.2.1.1
   D-fructose-6-phosphate + Glyceraldehyde3-phosphate <=> D-Xylulose5-phosphate + D-Erythrose4-phosphate  (cytosol)
   Genes: mhg:MHY_15320 or mhg:MHY_19020 or apv:Apar_0129 or mfun:GXM21_03995
2. Sedoheptulose 1,7-Bisphosphate D-Glyceraldehyde-3-Phosphate-Lyase, EC 4.1.2.-, 4.1.2.13
   Glycerone-phosphate + D-Erythrose4-phosphate <=> Sedoheptulose 1,7-bisphosphate  (cytosol)
   Genes: tfr:BR63_11975 or mfun:GXM21_03365 or mhg:MHY_06330

D-Arginine and D-ornithine metabolism
1. D-Arginine:2-oxoglutarate aminotransferase, EC 2.6.1.21
   D-Arginine + 2-Oxo acid <=> 2-Oxo-5-guanidinopentanoate + D-Amino acid  (cytosol)
   Genes: mhg:MHY_26270
2. D-Ornithine:2-oxoglutarate aminotransferase, EC 2.6.1.21
   D-Ornithine + 2-Oxo acid <=> 2-Oxo-5-aminovalerate + D-Amino acid  (cytosol)
   Genes: mhg:MHY_26270

Lipoic acid metabolism
1. ATP:lipoate adenylyltransferase, EC 2.7.7.63
   (R)-Lipoic acid + ATP => PPi + Lipoyl-AMP  (cytosol)
   Genes: mhg:MHY_28870
2. rxn07585, EC 2.7.7.63
   Lipoyl-AMP + Apoprotein <=> Protein N6-(lipoyl)lysine + AMP + 2 H+  (cytosol)
   Genes: mhg:MHY_28870

unsaturated, even numbered fatty acid beta-oxidation
1. Atech2, EC 4.2.1.119, 4.2.1.17, 4.2.1.55
   3-Hydroxybutanoyl-CoA <=> H2O + Crotonyl-CoA  (cytosol)
   Genes: dex:HWD60_13890

Steroid degradation
1. 3-Hydroxy-9,10-Secoandrosta-1,3,5(10)-Triene-9,17-Dione,Fmnh2:Oxygen Oxidoreductase, EC 1.14.14.12
   3-HSA + O2 + FMNH2 => 3,4-Dihydroxy-9,10-secoandrosta-1,3,5(10)-triene-9,17-dione + H2O + FMN  (cytosol)
   Genes: rer:RER_07580

Limonene and pinene degradation
1. 4-isopropenyl-7-methyloxepan-2-one lactonohydrolase, EC 3.1.1.83
   (4S,7R)-4-Isopropenyl-7-methyl-2-oxo-oxepanone + H2O => (3S)-6-Hydroxy-3-isopropenyl-heptanoate + H+  (cytosol)
   Genes: cai:Caci_2071 or lmoi:VV02_08280 or lmoi:VV02_16325
2. Perillyl-alcohol:NAD+ oxidoreductase, EC 1.1.1.144
   Perillyl alcohol + NAD <=> Perillaldehyde + NADH + H+  (cytosol)
   Genes: ag:AAC25032

Caprolactam degradation
1. epsilon-Caprolactone lactonohydrolase, EC 3.1.1.-, 3.1.1.17
   2-Oxepanone + H2O => 6-Hydroxyhexanoate + H+  (cytosol)
   Genes: cai:Caci_2071 or lmoi:VV02_08280 or lmoi:VV02_16325

Ascorbate and aldarate metabolism
1. rxn07486, EC 2.7.1.69
   L-Ascorbate + Protein N-pros-phosphohistidine <=> L-Ascorbate 6-phosphate + Protein histidine  (cytosol)
   Genes: bcir:C2I06_15950
2. L-ascorbate 6-phosphate lactonase, EC 3.1.1.-
   L-Ascorbate 6-phosphate + H2O <=> 3-keto-L-gulonate-6-phosphate  (cytosol)
   Genes: plen:EIM92_01785 or aar:Acear_0951

citrate lyase activation
1. Atp:3'-Dephospho-Coa 5-Triphosphoribosyltransferase, EC 2.4.2.52, 2.7.8.25
   ATP + Dephospho-CoA <=> 2'-(5''-triphosphoribosyl)-3'-dephospho-CoA + Adenine  (cytosol)
   Genes: auh:AWM75_07060

Biosynthesis of type II polyketide products
1. R09354
   Plicamycin => 4'-keto-mithramycin + 2 H+  (cytosol)
   Genes: ag:CAK50787

Naphthalene degradation
1. Alcohol:Nad+ Oxidoreductase, EC 1.1.1.1
   (2-Naphthyl)methanol + NAD <=> 2-Naphthaldehyde + NADH + H+  (cytosol)
   Genes: pca:Pcar_2506
2. 1-Hydroxymethylnaphthalene:Nad+ Oxidoreductase, EC 1.1.1.1
   1-Naphthalenemethanol + NAD <=> 1-Naphthaldehyde + NADH + H+  (cytosol)
   Genes: pca:Pcar_2506

Retinol metabolism
1. Retinol Dehydrogenase, EC 1.1.1.1, 1.1.1.105
   Retinol + NAD <=> Retinal + NADH + H+  (cytosol)
   Genes: pca:Pcar_2506

Styrene degradation
1. Acrylamidase, EC 3.5.1.4
   Acrylamide + H2O => Acrylate + NH3  (cytosol)
   Genes: lagg:B0E33_10030

S-methyl-5'-thioadenosine degradation III
1. S-Methyl-5'-Thioadenosine Amidohydrolase, EC 3.5.4.31
   H2O + H+ + 5-Methylthioadenosine <=> 5'-Deoxy-5'-methylthioinosine + NH3  (cytosol)
   Genes: mhg:MHY_23090

superpathway of phospholipid biosynthesis I (bacteria)
1. Acyl-Coa:Sn-Glycerol-3-Phosphate 1-O-Acyltransferase, EC 2.3.1.15
   strcoa + Glycerol-3-phosphate <=> 1-octadecanoyl-sn-glycerol 3-phosphate + CoA  (cytosol)

L-methionine biosynthesis IV (archaea)
1. rxn41427_c, EC 2.8.1.m
   2 Reduced-ferredoxins + 3 H+ + H2S + L-Aspartate4-semialdehyde <=> 2 Oxidized-ferredoxins + H2O + Homocysteine  (cytosol)

L-proline biosynthesis II (from arginine)
1. L-Citrulline N5-carbamoyldihydrolase, EC 3.5.1.20
   H2O + 2 H+ + Citrulline <=> CO2 + NH3 + Ornithine  (cytosol)

capsaicin biosynthesis
1. rxn41088_c
   Isobutyryl-CoA + 9 NADPH + 8 H+ + 2 Malonyl-acyl-carrierprotein- <=> (E)-8-methyl-6-nonenoate + 5 H2O + 9 NADP + CoA + 2 ACP  (cytosol)
2. RXN-8926
   3 H2O + H+ + Isobutyryl-CoA + 2 Malonyl-acyl-carrierprotein- <=> 4 O2 + CoA + 2 ACP + (E)-8-methyl-6-nonenoate  (cytosol)

iron reduction and absorption
1. RXN-9458.ce
   2 Fe2+ [extracellular] <=> 2 Fe2+ [cytosol]

L-lysine biosynthesis I
1. Dihydrodipicolinic Acid Synthase, EC 4.2.1.52
   Pyruvate + L-Aspartate4-semialdehyde => 2 H2O + H+ + Dihydrodipicolinate  (cytosol)

nitrogen fixation I (ferredoxin)
1. NITROGENASE-RXN, EC 1.18.6.1
   16 H2O + 16 ATP + N2 + 8 Reduced-ferredoxins <=> 16 ADP + 16 Phosphate + 2 NH3 + 6 H+ + H2 + 8 Oxidized-ferredoxins  (cytosol)

1,3-propanediol biosynthesis (engineered)
1. D-glucose transport in via proton symport
   D-Glucose [extracellular] + H+ [extracellular] <=> D-Glucose [cytosol] + H+ [cytosol]